One subsystem of KBase model GCF_000832905.1, a genome-scale metabolic model of Heyndrickxia coagulans DSM 1 = ATCC 7050: 93 reactions and 16 genes.
The model file names no subsystems; reactions are grouped by the subsystem or pathway that their identifiers have in BiGG, VMH, KEGG or MetaCyc, so a group may be only a fragment of its pathway.

1. Lysophospholipase L1 (2-acylglycerophosphoethanolamine, n-C16:1) (periplasm), EC 3.1.1.5
   H2O + 1-Acyl-sn-glycero-3-phosphoethanolamine hexadec-9-enoyl ⇌ H+ + Glycerophosphoethanolamine + hexadecenoate  (cytosol)
   Genes: BF29_RS05695 and BF29_RS13955

2. Lysophospholipase L2 (2-acylglycerophosphoethanolamine, n-C12:0), EC 3.1.1.5
   H2O + 2-Acyl-sn-glycero-3-phosphoethanolamine dodecanoyl ⇌ H+ + Glycerophosphoethanolamine + ddca  (cytosol)
   Genes: BF29_RS05695 and BF29_RS13955

3. Lysophospholipase L1 (2-acylglycerophosphoethanolamine, n-C18:1) (periplasm), EC 3.1.1.5
   H2O + L-2-Lysophosphatidylethanolamine ⇌ H+ + Glycerophosphoethanolamine + octadecenoate  (cytosol)
   Genes: BF29_RS05695 and BF29_RS13955

4. Lysophospholipase L2 (2-acylglycerophosphoethanolamine, n-C16:0), EC 3.1.1.5
   H2O + 2-Acyl-sn-glycero-3-phosphoethanolamine (n-C16:0) ⇌ H+ + Palmitate + Glycerophosphoethanolamine  (cytosol)
   Genes: BF29_RS05695 and BF29_RS13955

5. Lysophospholipase L1 (2-acylglycerophosphotidate, n-C16:0) (periplasm), EC 3.1.1.5
   H2O + 1-hexadecanoyl-sn-glycerol 3-phosphate ⇌ 2 H+ + Glycerol-3-phosphate + Palmitate  (cytosol)
   Genes: BF29_RS05695 and BF29_RS13955

6. Lysophospholipase L2 (2-acylglycerophosphotidate, n-C12:0), EC 3.1.1.5
   H2O + 2-dodecanoyl-sn-glycerol 3-phosphate ⇌ 2 H+ + Glycerol-3-phosphate + ddca  (cytosol)
   Genes: BF29_RS05695 and BF29_RS13955

7. Lysophospholipase L1 (2-acylglycerophosphotidate, n-C12:0) (periplasm), EC 3.1.1.5
   H2O + 1-dodecanoyl-sn-glycerol 3-phosphate ⇌ H+ + Glycerol-3-phosphate + ddca  (cytosol)
   Genes: BF29_RS05695 and BF29_RS13955

8. Lysophospholipase L2 (2-acylglycerophosphotidate, n-C18:1), EC 3.1.1.5
   H2O + 2-octadec-11-enoyl-sn-glycerol 3-phosphate ⇌ 2 H+ + Glycerol-3-phosphate + octadecenoate  (cytosol)
   Genes: BF29_RS05695 and BF29_RS13955

9. Lysophospholipase L1 (2-acylglycerophosphotidate, n-C18:1) (periplasm), EC 3.1.1.5
   H2O + 1-octadec-11-enoyl-sn-glycerol 3-phosphate ⇌ 2 H+ + Glycerol-3-phosphate + octadecenoate  (cytosol)
   Genes: BF29_RS05695 and BF29_RS13955

10. sn-Glycerol-3-phosphate:NADP+ 2-oxidoreductase, EC 1.1.1.94
   NADP + Glycerol-3-phosphate ⇌ NADPH + H+ + Glycerone-phosphate  (cytosol)
   Genes: BF29_RS03105

11. sn-Glycerol-3-phosphate:NAD+ 2-oxidoreductase, EC 1.1.1.8, 1.1.1.94
   NAD + Glycerol-3-phosphate ⇌ NADH + H+ + Glycerone-phosphate  (cytosol)
   Genes: BF29_RS03105

12. sn-Glycerol-3-phosphate:(acceptor) 2-oxidoreductase, EC 1.1.5.3, 1.1.99.5
   FAD + H+ + Glycerol-3-phosphate ⇌ Glycerone-phosphate + FADH2  (cytosol)
   Genes: BF29_RS13635

13. glycerol-3-phosphate acyltransferase (C18:0), EC 2.3.1.15
   H+ + Glycerol-3-phosphate + Octadecanoyl-ACP → ACP + 1-octadecanoyl-sn-glycerol 3-phosphate  (cytosol)
   Genes: plsY [BF29_RS01905] and plsX [BF29_RS00655] and BF29_RS13030

14. Lysophospholipase L1 (2-acylglycerophosphotidate, n-C18:0) (periplasm), EC 3.1.1.5
   H2O + 1-octadecanoyl-sn-glycerol 3-phosphate ⇌ H+ + Glycerol-3-phosphate + ocdca  (cytosol)
   Genes: BF29_RS05695 and BF29_RS13955

15. Phosphatidylglycerol synthase (n-C16:0), EC 2.7.8.5
   Glycerol-3-phosphate + CDP-1,2-dihexadecanoylglycerol ⇌ CMP + Phosphatidylglycerophosphate dihexadecanoyl  (cytosol)
   Genes: pgsA [BF29_RS01195]

16. Phosphatidylglycerol synthase (n-C18:1), EC 2.7.8.5
   Glycerol-3-phosphate + CDP-1,2-dioctadec-11-enoylglycerol ⇌ CMP + Phosphatidylglycerophosphate dioctadec-11-enoyl  (cytosol)
   Genes: pgsA [BF29_RS01195]

17. Lysophospholipase L2 (2-acylglycerophosphotidate, n-C18:0), EC 3.1.1.5
   H2O + 2-octadecanoyl-sn-glycerol 3-phosphate ⇌ 2 H+ + Glycerol-3-phosphate + ocdca  (cytosol)
   Genes: BF29_RS05695 and BF29_RS13955

18. Lysophospholipase L2 (2-acylglycerophosphotidate, n-C16:1), EC 3.1.1.5
   H2O + 2-hexadec-9-enoyl-sn-glycerol 3-phosphate ⇌ 2 H+ + Glycerol-3-phosphate + hexadecenoate  (cytosol)
   Genes: BF29_RS05695 and BF29_RS13955

19. glycerol-3-phosphate acyltransferase (C12:0), EC 2.3.1.15
   Glycerol-3-phosphate + Dodecanoyl-ACP → ACP + 1-dodecanoyl-sn-glycerol 3-phosphate  (cytosol)
   Genes: BF29_RS13030 and plsY [BF29_RS01905] and plsX [BF29_RS00655]

20. 1-tetradecanoyl-sn-glycerol 3-phosphate O-acyltransferase (n-C12:0), EC 2.3.1.51
   H+ + Dodecanoyl-ACP + 1-dodecanoyl-sn-glycerol 3-phosphate → ACP + 1,2-didodecanoyl-sn-glycerol 3-phosphate  (cytosol)
   Genes: BF29_RS02730

21. CDP-diacylglycerol synthetase (n-C12:0), EC 2.7.7.41
   CTP + 1,2-didodecanoyl-sn-glycerol 3-phosphate ⇌ PPi + H+ + CDP-1,2-didodecanoylglycerol  (cytosol)
   Genes: BF29_RS01000

22. Phosphatidylserine syntase (n-C12:0), EC 2.7.8.8
   L-Serine + CDP-1,2-didodecanoylglycerol → CMP + 2 H+ + phosphatidylserine didodecanoyl  (cytosol)
   Genes: pssA [BF29_RS04180]

23. Phosphatidylglycerol synthase (n-C12:0), EC 2.7.8.5
   Glycerol-3-phosphate + CDP-1,2-didodecanoylglycerol ⇌ CMP + Phosphatidylglycerophosphate didodecanoyl  (cytosol)
   Genes: pgsA [BF29_RS01195]

24. diacylglycerol kinase (n-C12:0), EC 2.7.1.107
   ATP + 1,2-Diacyl-sn-glycerol didodecanoyl ⇌ ADP + 1,2-didodecanoyl-sn-glycerol 3-phosphate  (cytosol)
   Genes: BF29_RS03925

25. Phosphatidylglycerol synthase (n-C18:0), EC 2.7.8.5
   Glycerol-3-phosphate + CDP-1,2-dioctadecanoylglycerol ⇌ CMP + Phosphatidylglycerophosphate dioctadecanoyl  (cytosol)
   Genes: pgsA [BF29_RS01195]

26. phosphatidylglycerol phosphate phosphatase (n-C18:0), EC 3.1.3.27
   H2O + Phosphatidylglycerophosphate dioctadecanoyl → Phosphate + H+ + Phosphatidylglycerol dioctadecanoyl  (cytosol)

27. Lysophospholipase L2 (2-acylglycerophosphotidate, n-C16:0), EC 3.1.1.5
   H2O + 2-hexadecanoyl-sn-glycerol 3-phosphate ⇌ 2 H+ + Glycerol-3-phosphate + Palmitate  (cytosol)
   Genes: BF29_RS05695 and BF29_RS13955

28. glycerol-3-phosphate acyltransferase (C14:0), EC 2.3.1.15
   Glycerol-3-phosphate + Myristoyl-ACP → ACP + 1-tetradecanoyl-sn-glycerol 3-phosphate  (cytosol)
   Genes: plsY [BF29_RS01905] and plsX [BF29_RS00655] and BF29_RS13030

29. 1-tetradecanoyl-sn-glycerol 3-phosphate O-acyltransferase (n-C14:0), EC 2.3.1.51
   H+ + Myristoyl-ACP + 1-tetradecanoyl-sn-glycerol 3-phosphate → ACP + 1,2-ditetradecanoyl-sn-glycerol 3-phosphate  (cytosol)
   Genes: BF29_RS02730

30. CDP-diacylglycerol synthetase (n-C14:0), EC 2.7.7.41
   CTP + 1,2-ditetradecanoyl-sn-glycerol 3-phosphate ⇌ PPi + H+ + CDP-1,2-ditetradecanoylglycerol  (cytosol)
   Genes: BF29_RS01000

31. Phosphatidylserine syntase (n-C14:0), EC 2.7.8.8
   L-Serine + CDP-1,2-ditetradecanoylglycerol → CMP + 2 H+ + phosphatidylserine ditetradecanoyl  (cytosol)
   Genes: pssA [BF29_RS04180]

32. Phosphatidylglycerol synthase (n-C14:0), EC 2.7.8.5
   Glycerol-3-phosphate + CDP-1,2-ditetradecanoylglycerol ⇌ CMP + Phosphatidylglycerophosphate ditetradecanoyl  (cytosol)
   Genes: pgsA [BF29_RS01195]

33. diacylglycerol kinase (n-C14:0), EC 2.7.1.107
   ATP + 1,2-Diacyl-sn-glycerol ditetradecanoyl ⇌ ADP + 1,2-ditetradecanoyl-sn-glycerol 3-phosphate  (cytosol)
   Genes: BF29_RS03925

34. Lysophospholipase L1 (2-acylglycerophosphotidate, n-C14:0) (periplasm), EC 3.1.1.5
   H2O + 1-tetradecanoyl-sn-glycerol 3-phosphate ⇌ H+ + Glycerol-3-phosphate + Myristic acid  (cytosol)
   Genes: BF29_RS05695 and BF29_RS13955

35. glycerol-3-phosphate acyltransferase (C18:1), EC 2.3.1.15
   2 H+ + Glycerol-3-phosphate + Octadecenoyl-ACP → ACP + 1-octadec-11-enoyl-sn-glycerol 3-phosphate  (cytosol)
   Genes: plsY [BF29_RS01905] and plsX [BF29_RS00655] and BF29_RS13030

36. 1-octadec-7-enoyl-sn-glycerol 3-phosphate O-acyltransferase (n-C18:1), EC 2.3.1.51
   H+ + Octadecenoyl-ACP + 1-octadec-11-enoyl-sn-glycerol 3-phosphate → ACP + 1,2-dioctadec-11-enoyl-sn-glycerol 3-phosphate  (cytosol)
   Genes: BF29_RS02730

37. diacylglycerol kinase (n-C18:1), EC 2.7.1.107
   ATP + 1,2-Diacyl-sn-glycerol dioctadec-11-enoyl ⇌ ADP + 1,2-dioctadec-11-enoyl-sn-glycerol 3-phosphate  (cytosol)
   Genes: BF29_RS03925

38. CDP-diacylglycerol synthetase (n-C18:1), EC 2.7.7.41
   CTP + 1,2-dioctadec-11-enoyl-sn-glycerol 3-phosphate ⇌ PPi + H+ + CDP-1,2-dioctadec-11-enoylglycerol  (cytosol)
   Genes: BF29_RS01000

39. Phosphatidylserine syntase (n-C18:1), EC 2.7.8.8
   L-Serine + CDP-1,2-dioctadec-11-enoylglycerol → CMP + 2 H+ + phosphatidylserine dioctadec-11-enoyl  (cytosol)
   Genes: pssA [BF29_RS04180]

40. Phosphatidylglycerol synthase (n-C14:1), EC 2.7.8.5
   Glycerol-3-phosphate + CDP-1,2-ditetradec-7-enoylglycerol ⇌ CMP + Phosphatidylglycerophosphate ditetradec-7-enoyl  (cytosol)
   Genes: pgsA [BF29_RS01195]

41. CTP:sn-glycerol-3-phosphate cytidylyltransferase, EC 2.7.7.39
   CTP + Glycerol-3-phosphate ⇌ PPi + CDPglycerol  (cytosol)
   Genes: tagD [BF29_RS15765] and tagD [BF29_RS15725]

42. Lysophospholipase L2 (2-acylglycerophosphotidate, n-C14:0), EC 3.1.1.5
   H2O + 2-tetradecanoyl-sn-glycerol 3-phosphate ⇌ 2 H+ + Glycerol-3-phosphate + Myristic acid  (cytosol)
   Genes: BF29_RS05695 and BF29_RS13955

43. glycerol-3-phosphate acyltransferase (C14:1), EC 2.3.1.15
   2 H+ + Glycerol-3-phosphate + Tetradecenoyl-ACP → ACP + 1-tetradec-7-enoyl-sn-glycerol 3-phosphate  (cytosol)
   Genes: plsY [BF29_RS01905] and plsX [BF29_RS00655] and BF29_RS13030

44. Lysophospholipase L1 (2-acylglycerophosphotidate, n-C14:1) (periplasm), EC 3.1.1.5
   H2O + 1-tetradec-7-enoyl-sn-glycerol 3-phosphate → 2 H+ + Glycerol-3-phosphate + tetradecenoate  (cytosol)
   Genes: BF29_RS05695 and BF29_RS13955

45. glycerol-3-phosphate acyltransferase (C16:1), EC 2.3.1.15
   2 H+ + Glycerol-3-phosphate + Hexadecenoyl-ACP → ACP + 1-hexadec-9-enoyl-sn-glycerol 3-phosphate  (cytosol)
   Genes: plsY [BF29_RS01905] and plsX [BF29_RS00655] and BF29_RS13030

46. 1-hexadec-7-enoyl-sn-glycerol 3-phosphate O-acyltransferase (n-C16:1), EC 2.3.1.51
   H+ + Hexadecenoyl-ACP + 1-hexadec-9-enoyl-sn-glycerol 3-phosphate → ACP + 1,2-dihexadec-9-enoyl-sn-glycerol 3-phosphate  (cytosol)
   Genes: BF29_RS02730

47. CDP-diacylglycerol synthetase (n-C16:1), EC 2.7.7.41
   CTP + 1,2-dihexadec-9-enoyl-sn-glycerol 3-phosphate ⇌ PPi + H+ + CDP-1,2-dihexadec-9-enoylglycerol  (cytosol)
   Genes: BF29_RS01000

48. Phosphatidylserine syntase (n-C16:1), EC 2.7.8.8
   L-Serine + CDP-1,2-dihexadec-9-enoylglycerol → CMP + 2 H+ + phosphatidylserine dihexadec-9-enoyl  (cytosol)
   Genes: pssA [BF29_RS04180]

49. Phosphatidylglycerol synthase (n-C16:1), EC 2.7.8.5
   Glycerol-3-phosphate + CDP-1,2-dihexadec-9-enoylglycerol ⇌ CMP + Phosphatidylglycerophosphate dihexadec-9-enoyl  (cytosol)
   Genes: pgsA [BF29_RS01195]

50. diacylglycerol kinase (n-C16:1), EC 2.7.1.107
   ATP + 1,2-Diacyl-sn-glycerol dihexadec-9-enoyl ⇌ ADP + 1,2-dihexadec-9-enoyl-sn-glycerol 3-phosphate  (cytosol)
   Genes: BF29_RS03925

51. Lysophospholipase L1 (2-acylglycerophosphotidate, n-C16:1) (periplasm), EC 3.1.1.5
   H2O + 1-hexadec-9-enoyl-sn-glycerol 3-phosphate ⇌ 2 H+ + Glycerol-3-phosphate + hexadecenoate  (cytosol)
   Genes: BF29_RS05695 and BF29_RS13955

52. glycerol-3-phosphate acyltransferase (C16:0), EC 2.3.1.15
   2 H+ + Glycerol-3-phosphate + Palmitoyl-ACP → ACP + 1-hexadecanoyl-sn-glycerol 3-phosphate  (cytosol)
   Genes: plsY [BF29_RS01905] and plsX [BF29_RS00655] and BF29_RS13030

53. 1-hexadecanoyl-sn-glycerol 3-phosphate O-acyltransferase (n-C16:0), EC 2.3.1.51
   H+ + Palmitoyl-ACP + 1-hexadecanoyl-sn-glycerol 3-phosphate → ACP + 1,2-dihexadecanoyl-sn-glycerol 3-phosphate  (cytosol)
   Genes: BF29_RS02730

54. diacylglycerol kinase (n-C16:0), EC 2.7.1.107
   ATP + 1,2-Diacyl-sn-glycerol dihexadecanoyl ⇌ ADP + 1,2-dihexadecanoyl-sn-glycerol 3-phosphate  (cytosol)
   Genes: BF29_RS03925

55. CDP-diacylglycerol synthetase (n-C16:0), EC 2.7.7.41
   CTP + 1,2-dihexadecanoyl-sn-glycerol 3-phosphate ⇌ PPi + H+ + CDP-1,2-dihexadecanoylglycerol  (cytosol)
   Genes: BF29_RS01000

56. Phosphatidylserine syntase (n-C16:0), EC 2.7.8.8
   L-Serine + CDP-1,2-dihexadecanoylglycerol → CMP + 2 H+ + phosphatidylserine dihexadecanoyl  (cytosol)
   Genes: pssA [BF29_RS04180]

57. Lysophospholipase L1 (2-acylglycerophosphoglycerol, n-C16:1) (periplasm), EC 3.1.1.5
   H2O + 1-Acyl-sn-glycero-3-phosphoglycerol hexadec-9-enoyl ⇌ H+ + Glycerophosphoglycerol + hexadecenoate  (cytosol)
   Genes: BF29_RS05695 and BF29_RS13955

58. Glycerophosphodiester phosphodiesterase (Glycerophosphoglycerol), EC 3.1.4.46
   H2O + Glycerophosphoglycerol → H+ + Glycerol-3-phosphate + Glycerol  (cytosol)
   Genes: BF29_RS03505 and BF29_RS10695 and BF29_RS14405

59. Lysophospholipase L2 (2-acylglycerophosphoglycerol, n-C12:0), EC 3.1.1.5
   H2O + 2-Acyl-sn-glycero-3-phosphoglycerol dodecanoyl ⇌ H+ + ddca + Glycerophosphoglycerol  (cytosol)
   Genes: BF29_RS05695 and BF29_RS13955

60. Lysophospholipase L1 (2-acylglycerophosphoethanolamine, n-C12:0) (periplasm), EC 3.1.1.5
   H2O + 1-Acyl-sn-glycero-3-phosphoethanolamine dodecanoyl ⇌ H+ + Glycerophosphoethanolamine + ddca  (cytosol)
   Genes: BF29_RS05695 and BF29_RS13955

61. Lysophospholipase L2 (2-acylglycerophosphoethanolamine, n-C18:1), EC 3.1.1.5
   H2O + 2-Acyl-sn-glycero-3-phosphoethanolamine octadec-11-enoyl ⇌ H+ + Glycerophosphoethanolamine + octadecenoate  (cytosol)
   Genes: BF29_RS05695 and BF29_RS13955

62. Lysophospholipase L2 (2-acylglycerophosphoethanolamine, n-C14:0), EC 3.1.1.5
   H2O + 2-Acyl-sn-glycero-3-phosphoethanolamine tetradecanoyl ⇌ H+ + Glycerophosphoethanolamine + Myristic acid  (cytosol)
   Genes: BF29_RS05695 and BF29_RS13955

63. Lysophospholipase L2 (2-acylglycerophosphoethanolamine, n-C18:0), EC 3.1.1.5
   H2O + 2-Acyl-sn-glycero-3-phosphoethanolamine (n-C18:0) ⇌ H+ + Glycerophosphoethanolamine + ocdca  (cytosol)
   Genes: BF29_RS05695 and BF29_RS13955

64. Lysophospholipase L1 (2-acylglycerophosphoethanolamine, n-C14:0) (periplasm), EC 3.1.1.5
   H2O + 1-Acyl-sn-glycero-3-phosphoethanolamine tetradecanoyl ⇌ H+ + Glycerophosphoethanolamine + Myristic acid  (cytosol)
   Genes: BF29_RS05695 and BF29_RS13955

65. sn-Glycero-3-phosphoethanolamine glycerophosphohydrolase, EC 3.1.4.2, 3.1.4.46
   H2O + Glycerophosphoethanolamine → H+ + Glycerol-3-phosphate + Aminoethanol  (cytosol)
   Genes: BF29_RS03505 and BF29_RS10695 and BF29_RS14405

66. Lysophospholipase L1 (2-acylglycerophosphoethanolamine, n-C16:0) (periplasm), EC 3.1.1.5
   H2O + 1-Acyl-sn-glycero-3-phosphoethanolamine hexadecanoyl ⇌ H+ + Palmitate + Glycerophosphoethanolamine  (cytosol)
   Genes: BF29_RS05695 and BF29_RS13955

67. Lysophospholipase L1 (2-acylglycerophosphoglycerol, n-C16:0) (periplasm), EC 3.1.1.5
   H2O + 1-Acyl-sn-glycero-3-phosphoglycerol hexadecanoyl ⇌ H+ + Palmitate + Glycerophosphoglycerol  (cytosol)
   Genes: BF29_RS05695 and BF29_RS13955

68. Lysophospholipase L2 (2-acylglycerophosphoglycerol, n-C16:0), EC 3.1.1.5
   H2O + 2-Acyl-sn-glycero-3-phosphoglycerol hexadecanoyl ⇌ H+ + Palmitate + Glycerophosphoglycerol  (cytosol)
   Genes: BF29_RS05695 and BF29_RS13955

69. Lysophospholipase L1 (2-acylglycerophosphoglycerol, n-C18:0) (periplasm), EC 3.1.1.5
   H2O + 1-Acyl-sn-glycero-3-phosphoglycerol octadecanoyl ⇌ H+ + ocdca + Glycerophosphoglycerol  (cytosol)
   Genes: BF29_RS05695 and BF29_RS13955

70. Lysophospholipase L2 (2-acylglycerophosphoglycerol, n-C18:0), EC 3.1.1.5
   H2O + 2-Acyl-sn-glycero-3-phosphoglycerol octadecanoyl ⇌ H+ + ocdca + Glycerophosphoglycerol  (cytosol)
   Genes: BF29_RS05695 and BF29_RS13955

71. Lysophospholipase L1 (2-acylglycerophosphoglycerol, n-C14:1) (periplasm), EC 3.1.1.5
   H2O + 1-Acyl-sn-glycero-3-phosphoglycerol tetradec-7-enoyl ⇌ H+ + Glycerophosphoglycerol + tetradecenoate  (cytosol)
   Genes: BF29_RS05695 and BF29_RS13955

72. Lysophospholipase L2 (2-acylglycerophosphoglycerol, n-C14:0), EC 3.1.1.5
   H2O + 2-Acyl-sn-glycero-3-phosphoglycerol tetradecanoyl ⇌ H+ + Glycerophosphoglycerol + Myristic acid  (cytosol)
   Genes: BF29_RS05695 and BF29_RS13955

73. Lysophospholipase L2 (2-acylglycerophosphoglycerol, n-C18:1), EC 3.1.1.5
   H2O + 2-Acyl-sn-glycero-3-phosphoglycerol octadec-11-enoyl ⇌ H+ + Glycerophosphoglycerol + octadecenoate  (cytosol)
   Genes: BF29_RS05695 and BF29_RS13955

74. Lysophospholipase L1 (2-acylglycerophosphoglycerol, n-C12:0) (periplasm), EC 3.1.1.5
   H2O + 1-Acyl-sn-glycero-3-phosphoglycerol dodecanoyl ⇌ H+ + ddca + Glycerophosphoglycerol  (cytosol)
   Genes: BF29_RS05695 and BF29_RS13955

75. Lysophospholipase L1 (2-acylglycerophosphoglycerol, n-C14:0) (periplasm), EC 3.1.1.5
   H2O + 1-Acyl-sn-glycero-3-phosphoglycerol tetradecanoyl ⇌ H+ + Glycerophosphoglycerol + Myristic acid  (cytosol)
   Genes: BF29_RS05695 and BF29_RS13955

76. Lysophospholipase L1 (2-acylglycerophosphoglycerol, n-C18:1) (periplasm), EC 3.1.1.5
   H2O + 1-Acyl-sn-glycero-3-phosphoglycerol octadec-11-enoyl ⇌ H+ + Glycerophosphoglycerol + octadecenoate  (cytosol)
   Genes: BF29_RS05695 and BF29_RS13955

77. Lysophospholipase L2 (2-acylglycerophosphoglycerol, n-C16:1), EC 3.1.1.5
   H2O + 2-Acyl-sn-glycero-3-phosphoglycerol hexadec-9-enoyl ⇌ H+ + Glycerophosphoglycerol + hexadecenoate  (cytosol)
   Genes: BF29_RS05695 and BF29_RS13955

78. Lysophospholipase L2 (2-acylglycerophosphoethanolamine, n-C16:1), EC 3.1.1.5
   H2O + 2-Acyl-sn-glycero-3-phosphoethanolamine hexadec-9-enoyl ⇌ H+ + Glycerophosphoethanolamine + hexadecenoate  (cytosol)
   Genes: BF29_RS05695 and BF29_RS13955

79. Lysophospholipase L1 (2-acylglycerophosphoethanolamine, n-C14:1) (periplasm), EC 3.1.1.5
   H2O + 1-Acyl-sn-glycero-3-phosphoethanolamine tetradec-7-enoyl ⇌ H+ + Glycerophosphoethanolamine + tetradecenoate  (cytosol)
   Genes: BF29_RS05695 and BF29_RS13955

80. 1-tetradec-7-enoyl-sn-glycerol 3-phosphate O-acyltransferase (n-C14:1), EC 2.3.1.51
   H+ + Tetradecenoyl-ACP + 1-tetradec-7-enoyl-sn-glycerol 3-phosphate → ACP + 1,2-ditetradec-7-enoyl-sn-glycerol 3-phosphate  (cytosol)
   Genes: BF29_RS02730

81. diacylglycerol kinase (n-C14:1), EC 2.7.1.107
   ATP + 1,2-Diacyl-sn-glycerol ditetradec-7-enoyl ⇌ ADP + 1,2-ditetradec-7-enoyl-sn-glycerol 3-phosphate  (cytosol)
   Genes: BF29_RS03925

82. CDP-diacylglycerol synthetase (n-C14:1), EC 2.7.7.41
   CTP + 1,2-ditetradec-7-enoyl-sn-glycerol 3-phosphate ⇌ PPi + H+ + CDP-1,2-ditetradec-7-enoylglycerol  (cytosol)
   Genes: BF29_RS01000

83. Phosphatidylserine syntase (n-C14:1), EC 2.7.8.8
   L-Serine + CDP-1,2-ditetradec-7-enoylglycerol → CMP + 2 H+ + phosphatidylserine ditetradec-7-enoyl  (cytosol)
   Genes: pssA [BF29_RS04180]

84. 1-octadecanoyl-sn-glycerol 3-phosphate O-acyltransferase (n-C18:0), EC 2.3.1.51
   2 H+ + Octadecanoyl-ACP + 1-octadecanoyl-sn-glycerol 3-phosphate → ACP + 1,2-dioctadecanoyl-sn-glycerol 3-phosphate  (cytosol)
   Genes: BF29_RS02730

85. CDP-diacylglycerol synthetase (n-C18:0), EC 2.7.7.41
   CTP + 1,2-dioctadecanoyl-sn-glycerol 3-phosphate ⇌ PPi + H+ + CDP-1,2-dioctadecanoylglycerol  (cytosol)
   Genes: BF29_RS01000

86. Phosphatidylserine syntase (n-C18:0), EC 2.7.8.8
   L-Serine + CDP-1,2-dioctadecanoylglycerol → CMP + 2 H+ + phosphatidylserine dioctadecanoyl  (cytosol)
   Genes: pssA [BF29_RS04180]

87. Phosphatidylserine decarboxylase (n-C18:0), EC 4.1.1.65
   2 H+ + phosphatidylserine dioctadecanoyl → CO2 + phosphatidylethanolamine dioctadecanoyl  (cytosol)

88. diacylglycerol kinase (n-C18:0), EC 2.7.1.107
   ATP + 1,2-Diacyl-sn-glycerol dioctadecanoyl ⇌ ADP + 1,2-dioctadecanoyl-sn-glycerol 3-phosphate  (cytosol)
   Genes: BF29_RS03925

89. sn-Glycero-3-phosphocholine glycerophosphohydrolase, EC 3.1.4.2, 3.1.4.46
   H2O + Glycerophosphocholine → H+ + Glycerol-3-phosphate + Choline  (cytosol)
   Genes: BF29_RS03505 and BF29_RS10695 and BF29_RS14405

90. Lysophospholipase L2 (2-acylglycerophosphoglycerol, n-C14:1), EC 3.1.1.5
   H2O + 2-Acyl-sn-glycero-3-phosphoglycerol tetradec-7-enoyl → H+ + Glycerophosphoglycerol + tetradecenoate  (cytosol)
   Genes: BF29_RS05695 and BF29_RS13955

91. Lysophospholipase L2 (2-acylglycerophosphoethanolamine, n-C14:1), EC 3.1.1.5
   H2O + 2-Acyl-sn-glycero-3-phosphoethanolamine tetradec-7-enoyl → H+ + Glycerophosphoethanolamine + tetradecenoate  (cytosol)
   Genes: BF29_RS05695 and BF29_RS13955

92. Lysophospholipase L1 (2-acylglycerophosphoethanolamine, n-C18:0) (periplasm), EC 3.1.1.5
   H2O + H+ + L-2-Lysophosphatidylethanolamine → Glycerophosphoethanolamine + ocdca  (cytosol)
   Genes: BF29_RS05695 and BF29_RS13955

93. Lysophospholipase L2 (2-acylglycerophosphotidate, n-C14:1), EC 3.1.1.5
   H2O + 2-tetradec-7-enoyl-sn-glycerol 3-phosphate → 2 H+ + Glycerol-3-phosphate + tetradecenoate  (cytosol)
   Genes: BF29_RS05695 and BF29_RS13955

Subsystem: Glycerophospholipid metabolism